A KEGG organism pathway
Organism: Rhodococcus sp. H-CA8f (Prokaryotes > Bacteria > Actinomycetota > Rhodococcus)
Genes are placed on KEGG's reference pathway by orthology. The organism may not use every step.
Only part of this genome's gene assignments is listed here.

Reactions:
  2-Chloromaleylacetate => 2-Maleylacetate. 2-Chloromaleylacetate + NADH <=> 2-Maleylacetate + NAD+ + Cl- (R05355, EC 1.3.1.32). Catalysed by maleylacetate reductase: CPI83_01110, CPI83_24865.
  1,3,4,6-Tetrachloro-1,4-cyclohexadiene => 2,4,5-Trichloro-2,5-cyclohexadiene-1-ol. 1,3,4,6-Tetrachloro-1,4-cyclohexadiene + H2O <=> 2,4,5-Trichloro-2,5-cyclohexadiene-1-ol + Hydrochloric acid (R05369, EC 3.8.1.5). Catalysed by haloalkane dehalogenase: CPI83_23365.
  2,4,5-Trichloro-2,5-cyclohexadiene-1-ol => 2,5-Dichloro-2,5-cyclohexadiene-1,4-diol. 2,4,5-Trichloro-2,5-cyclohexadiene-1-ol + H2O <=> 2,5-Dichloro-2,5-cyclohexadiene-1,4-diol + Hydrochloric acid (R05370, EC 3.8.1.5). Catalysed by haloalkane dehalogenase: CPI83_23365.
  2,5-Dichloro-carboxymethylenebut-2-en-4-olide => 2,5-Dichloro-4-oxohex-2-enedioate. 2,5-Dichloro-carboxymethylenebut-2-en-4-olide + H2O <=> 2,5-Dichloro-4-oxohex-2-enedioate (R06835, EC 3.1.1.45). Catalysed by carboxymethylenebutenolidase: CPI83_02900, CPI83_03780.
  2,5-Dichloro-4-oxohex-2-enedioate => 2-Chloro-3-oxoadipate. 2,5-Dichloro-4-oxohex-2-enedioate + 2 NADH + 2 H+ <=> 2-Chloro-3-oxoadipate + Hydrochloric acid + 2 NAD+ (R06848, EC 1.3.1.32). Catalysed by maleylacetate reductase: CPI83_01110, CPI83_24865.
  Chloroacetic acid => Glycolate. Chloroacetic acid + H2O <=> Glycolate + Hydrochloric acid (R05287, EC 3.8.1.2, 3.8.1.3). Catalysed by 2-haloacid dehalogenase: CPI83_00465; haloacetate dehalogenase: CPI83_01670.
  cis-2-Chloro-4-carboxymethylenebut-2-en-1,4-olide => 2-Chloromaleylacetate. cis-2-Chloro-4-carboxymethylenebut-2-en-1,4-olide + H2O <=> 2-Chloromaleylacetate (R05511, EC 3.1.1.45). Catalysed by carboxymethylenebutenolidase: CPI83_02900, CPI83_03780.
  trans-4-Carboxymethylenebut-2-en-4-olide => 2-Maleylacetate. trans-4-Carboxymethylenebut-2-en-4-olide + H2O <=> 2-Maleylacetate (R06838, EC 3.1.1.45). Catalysed by carboxymethylenebutenolidase: CPI83_02900, CPI83_03780.
  4-Chlorocatechol => 3-Chloro-cis,cis-muconate. 4-Chlorocatechol + Oxygen <=> 3-Chloro-cis,cis-muconate (R04258, EC 1.13.11.1). Catalysed by catechol 1,2-dioxygenase: catA (CPI83_03145).
  cis-4-Carboxymethylenebut-2-en-4-olide => 2-Maleylacetate. cis-4-Carboxymethylenebut-2-en-4-olide + H2O <=> 2-Maleylacetate (R03893, EC 3.1.1.45). Catalysed by carboxymethylenebutenolidase: CPI83_02900, CPI83_03780.
  3-Chloro-cis,cis-muconate => Protoanemonin. 3-Chloro-cis,cis-muconate <=> Protoanemonin + Hydrochloric acid + CO2 (R05390, EC 5.5.1.1). Catalysed by muconate cycloisomerase: CPI83_03150.
  Protoanemonin => cis-Acetylacrylate. Protoanemonin + H2O <=> cis-Acetylacrylate (R05510, EC 3.1.1.45). Catalysed by carboxymethylenebutenolidase: CPI83_02900, CPI83_03780.
  beta-1,2,3,4,5,6-Hexachlorocyclohexane => beta-2,3,4,5,6-Pentachlorocyclohexanol. beta-1,2,3,4,5,6-Hexachlorocyclohexane + H2O <=> beta-2,3,4,5,6-Pentachlorocyclohexanol + Hydrochloric acid (R07669, EC 3.8.1.5). Catalysed by haloalkane dehalogenase: CPI83_23365.
  beta-2,3,4,5,6-Pentachlorocyclohexanol => beta-2,3,5,6-Tetrachloro-1,4-cyclohexanediol. beta-2,3,4,5,6-Pentachlorocyclohexanol + H2O <=> beta-2,3,5,6-Tetrachloro-1,4-cyclohexanediol + Hydrochloric acid (R07670, EC 3.8.1.5). Catalysed by haloalkane dehalogenase: CPI83_23365.
  Tetrachlorocatechol => Tetrachloro-cis,cis-muconate. Tetrachlorocatechol + Oxygen <=> Tetrachloro-cis,cis-muconate (R09134, EC 1.13.11.1). Catalysed by catechol 1,2-dioxygenase: catA.
  2,3,5-Trichlorodienelactone => 2,3,5-Trichloromaleylacetate. 2,3,5-Trichlorodienelactone + H2O <=> 2,3,5-Trichloromaleylacetate (R09136, EC 3.1.1.45). Catalysed by carboxymethylenebutenolidase: CPI83_02900, CPI83_03780.
  2,3,5-Trichloromaleylacetate => 2,4-Dichloro-3-oxoadipate. 2,3,5-Trichloromaleylacetate + 2 NADH + 2 H+ <=> 2,4-Dichloro-3-oxoadipate + 2 NAD+ + Hydrochloric acid (R09137, EC 1.3.1.32). Catalysed by maleylacetate reductase: CPI83_01110, CPI83_24865.
  2,3,5-Trichloromaleylacetate => 2,4-Dichloro-3-oxoadipate. 2,3,5-Trichloromaleylacetate + 2 NADPH + 2 H+ <=> 2,4-Dichloro-3-oxoadipate + 2 NADP+ + Hydrochloric acid (R09138, EC 1.3.1.32). Catalysed by maleylacetate reductase: CPI83_01110, CPI83_24865.

The pathway described above: Chlorocyclohexane and chlorobenzene degradation - Rhodococcus sp. H-CA8f
KEGG pathway rhoh00361
Class: Metabolism > Xenobiotics biodegradation and metabolism
